33034.0 (lanl/friendlyNets): Pantothenate and CoA biosynthesis
Organism: Anaerococcus prevotii
10 reactions and 7 genes.
The model file names no subsystems; reactions are grouped by the subsystem or pathway that their identifiers have in BiGG, VMH, KEGG or MetaCyc, so a group may be only a fragment of its pathway.

1. CoA:apo-[acyl-carrier-protein] pantetheinephosphotransferase (rxn06023_c0), EC 2.7.8.-, 2.7.8.7
   apo-ACP + CoA <-> Adenosine 3-5-bisphosphate + ACP  (cytosol)
   Genes: SUU94677.1

2. ATP:pantothenate 4'-phosphotransferase (rxn12510_c0), EC 2.7.1.33
   PAN + ATP -> ADP + H+ + 4-phosphopantothenate  (cytosol)
   Genes: SUU94182.1 or SUU94229.1

3. (R)-4'-Phosphopantothenate:L-cysteine ligase (rxn09177_c0), EC 6.3.2.5
   CTP + L-Cysteine + 4-phosphopantothenate -> (R)-4'-Phosphopantothenoyl-L-cysteine + PPi + CMP + 2 H+  (cytosol)
   Genes: SUU94661.1

4. N-[(R)-4'-Phosphopantothenoyl]-L-cysteine carboxy-lyase (rxn02341_c0), EC 4.1.1.36
   H+ + (R)-4'-Phosphopantothenoyl-L-cysteine -> CO2 + Phosphopantetheine  (cytosol)
   Genes: SUU94661.1

5. ATP:pantetheine-4'-phosphate adenylyltransferase (rxn02175_c0), EC 2.7.7.3
   Phosphopantetheine + ATP -> PPi + Dephospho-CoA  (cytosol)
   Genes: SUU94738.1

6. ATP:dephospho-CoA 3'-phosphotransferase (rxn00100_c0), EC 2.7.1.24
   Dephospho-CoA + ATP -> ADP + CoA + H+  (cytosol)
   Genes: SUU95026.1

7. (R)-4'-Phosphopantothenate:L-cysteine ligase (rxn12512_c0), EC 6.3.2.5, 6.3.2.51
   ATP + L-Cysteine + 4-phosphopantothenate -> PPi + AMP + 2 H+ + (R)-4'-Phosphopantothenoyl-L-cysteine  (cytosol)
   Genes: SUU94661.1

8. ATP:pantothenate 4'-phosphotransferase (rxn03047_c0), EC 2.7.1.33
   N-Pantothenoylcysteine + ATP -> ADP + H+ + (R)-4'-Phosphopantothenoyl-L-cysteine  (cytosol)
   Genes: SUU94182.1 or SUU94229.1

9. (R)-Pantoate:NADP+ 2-oxidoreductase (rxn01790_c0), EC 1.1.1.169
   Pantoate + NADP <-> 2-Dehydropantoate + NADPH + H+  (cytosol)
   Genes: SUU93710.1

10. ATP:pantothenate 4'-phosphotransferase (rxn02128_c0), EC 2.7.1.33, 2.7.1.34
   Pantetheine + ATP -> ADP + H+ + Phosphopantetheine  (cytosol)
   Genes: SUU94182.1 or SUU94229.1